Squalene and cholesterol synthesis in Bacillus cereus VD045
Subsystem of AGORA2 Bacillus cereus VD045, a genome-scale metabolic model of Bacillus cereus VD045, version 2.01. It holds 4 reactions and 8 genes.

reaction | equation | compartment | EC | gene rule | PMID
DPMVDc: Diphosphomevalonate Decarboxylase, Cytosol | (R)-5-Diphosphomevalonate + ATP → ADP + CO2 + Isopentenyl diphosphate + phosphate | cytosol | - | WP_000252605.1 | -
IPDDI: Isopentenyl-Diphosphate D-Isomerase | Isopentenyl diphosphate ⇌ Dimethylallyl diphosphate | cytosol | 5.3.3.2 | IIE_RS17315 | -
FDPDPL: (2E,6E)-farnesyl-diphosphate diphosphate-lyase(alpha-farnesene-forming) | Farnesyl diphosphate ⇌ alpha-Farnesene + Diphosphate | cytosol | - | IIE_RS17230 or WP_001269382.1 or IIE_RS10365 or WP_001269424.1 | -
MEVK1c: Mevalonate Kinase (ATP) Cytosol | ATP + (R)-mevalonate → (R)-5-phosphonatomevalonate(3-) + ADP + H+ | cytosol | - | IIE_RS20815 or WP_001246640.1 | -